Valine, leucine and isoleucine biosynthesis in Lachnospiraceae bacterium 2 1 46FAA (metagenomic species pangenome msp_0868)
Subsystem of Gut microbiome atlas model msp_0868, a genome-scale metabolic model of Lachnospiraceae bacterium 2 1 46FAA (metagenomic species pangenome msp_0868). It holds 7 reactions.
The model file names no subsystems; reactions are grouped by the subsystem or pathway that their identifiers have in BiGG, VMH, KEGG or MetaCyc, so a group may be only a fragment of its pathway.

1. 3-Carboxy-3-hydroxy-4-methylpentanoate 3-methyl-2-oxobutanoate-lyase (rxn00902), EC 2.3.3.13, 4.1.3.12
   H2O + Acetyl-CoA + 3-Methyl-2-oxobutanoate → CoA + H+ + 2-Isopropylmalate  (cytosol)

2. 2-Isopropylmalate hydro-lyase (rxn02789), EC 4.2.1.33
   2-Isopropylmalate ⇌ H2O + 2-Isopropylmaleate  (cytosol)

3. 3-Isopropylmalate hydro-lyase (rxn02811), EC 4.2.1.33
   3-Isopropylmalate ⇌ H2O + 2-Isopropylmaleate  (cytosol)

4. (R)-2-Methylmalate hydro-lyase (rxn02749), EC 4.2.1.35
   D-Citramalate ⇌ H2O + Citraconate  (cytosol)

5. rxn02751
   H2O + Citraconate ⇌ D-erythro-3-Methylmalate  (cytosol)

6. (R)-2,3-Dihydroxy-3-methylpentanoate hydro-lyase (rxn03437), EC 4.2.1.9
   2,3-Dihydroxy-3-methylvalerate → H2O + 3MOP  (cytosol)

7. 2-aceto-2-hydroxybutanoate synthase (rxn08043), EC 4.1.3.18
   Pyruvate + H+ + 2-Oxobutyrate → CO2 + 2-Aceto-2-hydroxybutanoate  (cytosol)